One subsystem of Path2Models BMID000000140684, a genome-scale metabolic model of Acinetobacter baumannii (strain AB307-0294): 26 reactions and 28 genes.
The model assigns no subsystems; reactions are grouped by the KEGG pathway of their KEGG reaction, so a group may be only a fragment of its pathway. Arrows are two-way because the pipeline did not curate directions.

- CoA + 3-oxohexanoyl-CoA <-> acetyl-CoA(4-) + butanoyl-CoA in the intracellular. butanoyl-CoA:acetyl-CoA C-butanoyltransferase (EC 2.3.1.155, 2.3.1.16, 2.3.1.9), encoded by ABBFA_000609 or ABBFA_000619 or ABBFA_001414 or ABBFA_001764 or ABBFA_002137 or ABBFA_003231.
- CoA + 3-oxooctanoyl-CoA <-> acetyl-CoA(4-) + hexanoyl-CoA in the intracellular. Hexanoyl-CoA:acetyl-CoA C-acyltransferase (EC 2.3.1.155, 2.3.1.16, 2.3.1.9), encoded by ABBFA_003231.
- CoA + 3-oxodecanoyl-CoA <-> acetyl-CoA(4-) + octanoyl-CoA(4-) in the intracellular. Octanoyl-CoA:acetyl-CoA C-acyltransferase (EC 2.3.1.155, 2.3.1.16, 2.3.1.9), encoded by ABBFA_003231.
- CoA + 3-oxolauroyl-CoA <-> acetyl-CoA(4-) + decanoyl-CoA in the intracellular. Decanoyl-CoA:acetyl-CoA C-acyltransferase (EC 2.3.1.155, 2.3.1.16, 2.3.1.9), encoded by ABBFA_003231.
- CoA + 3-oxotetradecanoyl-CoA <-> acetyl-CoA(4-) + lauroyl-CoA(4-) in the intracellular. Lauroyl-CoA:acetyl-CoA C-acyltransferase (EC 2.3.1.155, 2.3.1.16, 2.3.1.9), encoded by ABBFA_003231.
- CoA + 3-oxopalmitoyl-CoA(4-) <-> acetyl-CoA(4-) + myristoyl-CoA(4-) in the intracellular. myristoyl-CoA:acetylCoA C-myristoyltransferase (EC 2.3.1.155, 2.3.1.16, 2.3.1.9), encoded by ABBFA_003231.
- H(+) + NADPH + trans-tetradec-2-enoyl-CoA <-> myristoyl-CoA(4-) + NADP(+) in the intracellular. trans-Tetradec-2-enoyl-CoA reductase (EC 1.3.1.38, 1.3.1.8), encoded by ABBFA_000504 or ABBFA_001110 or ABBFA_001857 or ABBFA_002436.
- H(+) + (E)-hexadec-2-enoyl-CoA + NADPH <-> NADP(+) + palmitoyl-CoA in the intracellular. hexadecanoyl-CoA:NADP+ trans-2-oxidoreductase (EC 1.3.1.38, 1.3.1.8), encoded by ABBFA_000504 or ABBFA_001110 or ABBFA_001857 or ABBFA_002436.
- H(+) + NADPH + trans-dodec-2-enoyl-CoA(4-) <-> lauroyl-CoA(4-) + NADP(+) in the intracellular. trans-Dodec-2-enoyl-CoA reductase (EC 1.3.1.38, 1.3.1.8), encoded by ABBFA_000504 or ABBFA_001110 or ABBFA_001857 or ABBFA_002436.
- H(+) + trans-dec-2-enoyl-CoA + NADPH <-> decanoyl-CoA + NADP(+) in the intracellular. trans-Dec-2-enoyl-CoA reductase (EC 1.3.1.38, 1.3.1.8), encoded by ABBFA_000504 or ABBFA_001110 or ABBFA_001857 or ABBFA_002436.
- H(+) + NADPH + trans-oct-2-enoyl-CoA <-> octanoyl-CoA(4-) + NADP(+) in the intracellular. trans-Oct-2-enoyl-CoA reductase (EC 1.3.1.38, 1.3.1.8), encoded by ABBFA_000504 or ABBFA_001110 or ABBFA_001857 or ABBFA_002436.
- H(+) + NADPH + trans-hex-2-enoyl-CoA <-> NADP(+) + hexanoyl-CoA in the intracellular. trans-Hex-2-enoyl-CoA reductase (EC 1.3.1.38, 1.3.1.8), encoded by ABBFA_000504 or ABBFA_001110 or ABBFA_001857 or ABBFA_002436.
- H(+) + trans-2,3-didehydroacyl-CoA + NADPH <-> acyl-CoA + NADP(+) in the intracellular. acyl-CoA:NADP+ 2-oxidoreductase (EC 1.3.1.37, 1.3.1.38, 1.3.1.8, 1.3.1.93), encoded by MetaCyc_GKC3_511_MONOMER or MetaCyc_GKC3_2662_MONOMER.
- H2O + palmitoyl-CoA <-> H(+) + palmitate + CoA in the intracellular. Palmitoyl-CoA hydrolase (EC 3.1.2.2, 3.1.2.22), encoded by ABBFA_000535 or ABBFA_000422 or ABBFA_002625 or ABBFA_003325.
- H(+) + NADH(2-) + 3-oxohexanoyl-CoA <-> (S)-3-hydroxyhexanoyl-CoA + NAD(+) in the intracellular. (S)-hydroxyhexanoyl-CoA:NAD+ oxidoreductase (EC 1.1.1.211, 1.1.1.35), encoded by ABBFA_000607 or ABBFA_003230.
- H2O + trans-hex-2-enoyl-CoA <-> (S)-3-hydroxyhexanoyl-CoA in the intracellular. (S)-Hydroxyhexanoyl-CoA hydro-lyase (EC 4.2.1.-, 4.2.1.17, 4.2.1.74), encoded by ABBFA_000607 or ABBFA_002196 or ABBFA_003230 or ABBFA_003412.
- H(+) + NADH(2-) + 3-oxooctanoyl-CoA <-> (S)-3-hydroxyoctanoyl-CoA + NAD(+) in the intracellular. (S)-hydroxyoctanoyl-CoA:NAD+ oxidoreductase (EC 1.1.1.211, 1.1.1.35), encoded by ABBFA_000607 or ABBFA_003230.
- H2O + trans-oct-2-enoyl-CoA <-> (S)-3-hydroxyoctanoyl-CoA in the intracellular. (S)-Hydroxyoctanoyl-CoA hydro-lyase (EC 4.2.1.17, 4.2.1.74), encoded by ABBFA_000607 or ABBFA_002196 or ABBFA_003230 or ABBFA_003412.
- H(+) + NADH(2-) + 3-oxodecanoyl-CoA <-> (S)-3-hydroxydecanoyl-CoA + NAD(+) in the intracellular. (S)-hydroxydecanoyl-CoA:NAD+ oxidoreductase (EC 1.1.1.211, 1.1.1.35), encoded by ABBFA_000607 or ABBFA_003230.
- H2O + trans-dec-2-enoyl-CoA <-> (S)-3-hydroxydecanoyl-CoA in the intracellular. (S)-Hydroxydecanoyl-CoA hydro-lyase (EC 4.2.1.17, 4.2.1.74), encoded by ABBFA_000607 or ABBFA_002196 or ABBFA_003230 or ABBFA_003412 or MetaCyc_GKC3_514_MONOMER or MetaCyc_GKC3_905_MONOMER or MetaCyc_GKC3_1913_MONOMER or MetaCyc_GKC3_2125_MONOMER or MetaCyc_GKC3_2146_MONOMER or MetaCyc_GKC3_2207_MONOMER or MetaCyc_GKC3_2993_MONOMER or MetaCyc_GKC3_3420_MONOMER.
- H(+) + NADH(2-) + 3-oxolauroyl-CoA <-> (S)-3-hydroxylauroyl-CoA + NAD(+) in the intracellular. (S)-3-hydroxydodecanoyl-CoA:NAD+ oxidoreductase (EC 1.1.1.211, 1.1.1.35), encoded by ABBFA_000607 or ABBFA_003230.
- H2O + trans-dodec-2-enoyl-CoA(4-) <-> (S)-3-hydroxylauroyl-CoA in the intracellular. (S)-3-Hydroxydodecanoyl-CoA hydro-lyase (EC 4.2.1.17, 4.2.1.74), encoded by ABBFA_000607 or ABBFA_002196 or ABBFA_003230 or ABBFA_003412.
- H(+) + NADH(2-) + 3-oxotetradecanoyl-CoA <-> (S)-3-hydroxytetradecanoyl-CoA + NAD(+) in the intracellular. (S)-3-Hydroxytetradecanoyl-CoA:NAD+ oxidoreductase (EC 1.1.1.211, 1.1.1.35), encoded by ABBFA_000607 or ABBFA_003230.
- H2O + trans-tetradec-2-enoyl-CoA <-> (S)-3-hydroxytetradecanoyl-CoA in the intracellular. (S)-3-Hydroxytetradecanoyl-CoA hydro-lyase (EC 4.2.1.17, 4.2.1.74), encoded by ABBFA_000607 or ABBFA_002196 or ABBFA_003230 or ABBFA_003412.
- H(+) + NADH(2-) + 3-oxopalmitoyl-CoA(4-) <-> NAD(+) + (S)-3-hydroxypalmitoyl-CoA in the intracellular. (S)-3-Hydroxyhexadecanoyl-CoA:NAD+ oxidoreductase (EC 1.1.1.211, 1.1.1.35), encoded by ABBFA_000607 or ABBFA_003230.
- H2O + (E)-hexadec-2-enoyl-CoA <-> (S)-3-hydroxypalmitoyl-CoA in the intracellular. (S)-3-Hydroxyhexadecanoyl-CoA hydro-lyase (EC 4.2.1.17, 4.2.1.74), encoded by ABBFA_000607 or ABBFA_002196 or ABBFA_003230 or ABBFA_003412.

Subsystem: Fatty acid elongation